Phospholipid Biosynthesis CL(12:0/14:1(11Z)/16:1(11Z)/22:1(11Z)) (PW757934)

Organism: Escherichia coli
Category: Metabolic

Summary:
Phospholipids are membrane components in E. coli. The major phospholipids of E. coli are phosphatidylethanolamine, phosphatidylglycerol and cardiolipin. All phospholipids contain sn-glycerol-3-phosphate esterified with fatty acids at the sn-1 and sn-2 positions. The reaction starts from a glycerone phosphate (dihydroxyacetone phosphate) produced in glycolysis. The glycerone phosphate is transformed to a sn-glycerol 3-phosphate (glycerol 3 phosphate) by NADPH driven glycerol-3-phosphate dehydrogenase. Sn-glycerol 3-phosphate is transformed to a 1-acyl-sn-glycerol 3-phosphate(1-oleyl-2-lyso-phosphatidate , 1-palmitoylglycerol 3-phosphate , 1-stearoyl-sn-glycerol 3-phosphate). This can be achieve by a sn-glycerol-3-phosphate 1-0-acyltransferase that interacts either with a long-chain acyl-CoA or with an acyl-[acp]. The 1-acyl-sn-glycerol 3-phosphate is transformed into a 1,2-diacyl-sn-glycerol 3-phosphate through a 1-acylglycerol-3-phosphate O-acyltransferase. This compound is then converted into a CPD-diacylglycerol through a CTP (phosphatidate cytididyltransferase. CPD-diacylglycerol can be transformed either to a L-1-phosphatidylserine or a L-1-phosphatidylglycerol-phosphate through a phosphatidylserine synthase or a phosphatidylglycerophosphate synthase respectively. The L-1-phosphatidylserine transforms into L-1-phosphatidylethanolamine through a phosphatidylserine decarboxylase, o the other hand L-1-phosphatidylglycerol-phosphate gets transformed into a L-1-phosphatidyl-glycerol through a phosphatidylglycerophosphatase. These 2 products combines produce a cardiolipin and a ethanolamine. The L-1 phosphatidyl-glycerol can also interact with cardiolipin synthase resulting in a glycerol and a cardiolipin.

References:
PMID 26443744